Biosynthesis of secondary metabolites - Aquarana catesbeiana (American bullfrog) (part 1 of 2)
KEGG pathway acat01110
Organism: Aquarana catesbeiana (American bullfrog) (Eukaryotes > Animals > Amphibians > Anura)
Projected from a reference pathway through KEGG orthologs, so not all of it need apply to this organism.
Class: Pathway map

[Heme biosynthesis, animals and fungi, glycine => heme (module M00868, complete in this genome)]
Step 1: Glycine <=> 5-Aminolevulinate. Succinyl-CoA + Glycine <=> 5-Aminolevulinate + CoA + CO2 (R00830, EC 2.3.1.37). Catalysed by 5-aminolevulinate synthase: ALAS2 (141108520).
Step 2: 5-Aminolevulinate <=> Porphobilinogen. 2 5-Aminolevulinate <=> Porphobilinogen + 2 H2O (R00036, EC 4.2.1.24). Catalysed by porphobilinogen synthase: ALAD (141108328).
Step 3: Porphobilinogen <=> Hydroxymethylbilane. 4 Porphobilinogen + H2O <=> Hydroxymethylbilane + 4 Ammonia (R00084, EC 2.5.1.61). Catalysed by hydroxymethylbilane synthase: HMBS (141110849).
Step 4: Hydroxymethylbilane <=> Uroporphyrinogen III. Hydroxymethylbilane <=> Uroporphyrinogen III + H2O (R03165, EC 4.2.1.75). Catalysed by uroporphyrinogen-III synthase: UROS (141105700).
Step 5: Uroporphyrinogen III <=> Coproporphyrinogen III. Uroporphyrinogen III <=> Coproporphyrinogen III + 4 CO2 (R03197, EC 4.1.1.37). Catalysed by uroporphyrinogen decarboxylase: UROD (141103926).
Step 6: Coproporphyrinogen III <=> Protoporphyrinogen IX. Coproporphyrinogen III + Oxygen <=> Protoporphyrinogen IX + 2 CO2 + 2 H2O (R03220, EC 1.3.3.3). Catalysed by coproporphyrinogen III oxidase: CPOX (141129152).
Step 7: Protoporphyrinogen IX <=> Protoporphyrin. Protoporphyrinogen IX + 3 Oxygen <=> Protoporphyrin + 3 Hydrogen peroxide (R03222, EC 1.3.3.4). Catalysed by protoporphyrinogen/coproporphyrinogen III oxidase: PPOX (141116829).
Step 8: Protoporphyrin <=> Heme. Protoporphyrin + Fe2+ <=> Heme + 2 H+ (R00310, EC 4.98.1.1). Catalysed by protoporphyrin/coproporphyrin ferrochelatase: FECH (141132167).

[C5 isoprenoid biosynthesis, mevalonate pathway (module M00095, complete in this genome)]
Step 1: Acetyl-CoA <=> Acetoacetyl-CoA. 2 Acetyl-CoA <=> CoA + Acetoacetyl-CoA (R00238, EC 2.3.1.16, 2.3.1.9). Catalysed by acetyl-CoA C-acetyltransferase: ACAT1 (141127237), ACAT2 (141140546); acetyl-CoA acyltransferase 2: ACAA2 (141131838); acetyl-CoA acyltransferase: HADHB (141139136); acetyl-CoA acyltransferase 1: ACAA1 (141144727).
Step 2: Acetoacetyl-CoA + Acetyl-CoA <=> (S)-3-Hydroxy-3-methylglutaryl-CoA. (S)-3-Hydroxy-3-methylglutaryl-CoA + CoA <=> Acetyl-CoA + H2O + Acetoacetyl-CoA (R01978, EC 2.3.3.10). Catalysed by hydroxymethylglutaryl-CoA synthase: HMGCS1 (141132917).
Step 3: (S)-3-Hydroxy-3-methylglutaryl-CoA <=> (R)-Mevalonate. (R)-Mevalonate + CoA + 2 NADP+ <=> (S)-3-Hydroxy-3-methylglutaryl-CoA + 2 NADPH + 2 H+ (R02082, EC 1.1.1.34). Catalysed by hydroxymethylglutaryl-CoA reductase (NADPH): HMGCR (141134608).
Step 4: (R)-Mevalonate <=> (R)-5-Phosphomevalonate. ATP + (R)-Mevalonate <=> ADP + (R)-5-Phosphomevalonate (R02245, EC 2.7.1.36). Catalysed by mevalonate kinase: MVK (141144244).
Step 5: (R)-5-Phosphomevalonate <=> (R)-5-Diphosphomevalonate. ATP + (R)-5-Phosphomevalonate <=> ADP + (R)-5-Diphosphomevalonate (R03245, EC 2.7.4.2). Catalysed by phosphomevalonate kinase: PMVK (141117459).
Step 6: (R)-5-Diphosphomevalonate <=> Isopentenyl diphosphate. ATP + (R)-5-Diphosphomevalonate <=> ADP + Orthophosphate + Isopentenyl diphosphate + CO2 (R01121, EC 4.1.1.33). Catalysed by diphosphomevalonate decarboxylase: MVD (141112698).
Step 7: Isopentenyl diphosphate <=> Dimethylallyl diphosphate (R01123, EC 5.3.3.2). Catalysed by isopentenyl-diphosphate Delta-isomerase: IDI1 (141144331).

[C10-C20 isoprenoid biosynthesis, non-plant eukaryotes (module M00367, complete in this genome)]
Step 1: Dimethylallyl diphosphate + Isopentenyl diphosphate <=> Geranyl diphosphate. Dimethylallyl diphosphate + Isopentenyl diphosphate <=> Diphosphate + Geranyl diphosphate (R01658, EC 2.5.1.1). Catalysed by farnesyl diphosphate synthase: FDPS (141116475); geranylgeranyl diphosphate synthase, type III: GGPS1 (141140421).
Step 2: Geranyl diphosphate + Isopentenyl diphosphate <=> trans,trans-Farnesyl diphosphate. Geranyl diphosphate + Isopentenyl diphosphate <=> Diphosphate + trans,trans-Farnesyl diphosphate (R02003, EC 2.5.1.10). Catalysed by farnesyl diphosphate synthase: FDPS; geranylgeranyl diphosphate synthase, type III: GGPS1.
Step 3: trans,trans-Farnesyl diphosphate + Isopentenyl diphosphate <=> Geranylgeranyl diphosphate. trans,trans-Farnesyl diphosphate + Isopentenyl diphosphate <=> Diphosphate + Geranylgeranyl diphosphate (R02061, EC 2.5.1.29). Catalysed by geranylgeranyl diphosphate synthase, type III: GGPS1.

[Ergocalciferol biosynthesis, FPP => ergosterol/ergocalciferol (module M00102, partly present)]
Step 1: trans,trans-Farnesyl diphosphate <=> Presqualene diphosphate. Reaction R00702. No gene is listed for this step.
Step 2: Presqualene diphosphate <=> Squalene. Reaction R02872. No gene is listed for this step.
Step 3: Squalene <=> (S)-2,3-Epoxysqualene. Squalene + Oxygen + [Reduced NADPH---hemoprotein reductase] <=> (S)-2,3-Epoxysqualene + [Oxidized NADPH---hemoprotein reductase] + H2O (R02874, EC 1.14.14.17). Catalysed by squalene monooxygenase: SQLE (141145495).
Step 4: (S)-2,3-Epoxysqualene <=> Lanosterol (R03199, EC 5.4.99.7). Catalysed by lanosterol synthase: LSS (141146908).
Step 5: Lanosterol <=> 4,4-Dimethyl-5alpha-cholesta-8,14,24-trien-3beta-ol. Lanosterol + 3 [Reduced NADPH---hemoprotein reductase] + 3 Oxygen <=> 4,4-Dimethyl-5alpha-cholesta-8,14,24-trien-3beta-ol + Formate + 3 [Oxidized NADPH---hemoprotein reductase] + 4 H2O (R05640, EC 1.14.14.154). Catalysed by sterol 14alpha-demethylase: CYP51A1 (141144198).
Step 6: 4,4-Dimethyl-5alpha-cholesta-8,14,24-trien-3beta-ol <=> 14-Demethyllanosterol. 14-Demethyllanosterol + NADP+ <=> 4,4-Dimethyl-5alpha-cholesta-8,14,24-trien-3beta-ol + NADPH + H+ (R05639, EC 1.3.1.70). Catalysed by Delta14-sterol reductase: TM7SF2 (141112237); Delta14-sterol reductase (lamin-B receptor): LBR (141140819).
Step 7: 14-Demethyllanosterol <=> 4alpha-Methylzymosterol-4-carboxylate. 14-Demethyllanosterol + 6 Ferrocytochrome b5 + 3 Oxygen + 6 H+ <=> 4alpha-Methylzymosterol-4-carboxylate + 6 Ferricytochrome b5 + 4 H2O (R07509, EC 1.14.18.9). Catalysed by methylsterol monooxygenase: MSMO1 (141113114).
Step 8: 4alpha-Methylzymosterol-4-carboxylate <=> 3-Keto-4-methylzymosterol. 4alpha-Methylzymosterol-4-carboxylate + NADP+ <=> 3-Keto-4-methylzymosterol + NADPH + H+ + CO2 (R07494, EC 1.1.1.170). Catalysed by sterol-4alpha-carboxylate 3-dehydrogenase (decarboxylating): NSDHL (141107979).
Step 9: 3-Keto-4-methylzymosterol <=> 4alpha-Methylzymosterol. 3-Keto-4-methylzymosterol + NADPH + H+ <=> 4alpha-Methylzymosterol + NADP+ (R07495, EC 1.1.1.270). Catalysed by 17beta-estradiol 17-dehydrogenase / 3beta-hydroxysteroid 3-dehydrogenase: HSD17B7 (141103345).
Step 10: 4alpha-Methylzymosterol <=> 4alpha-Carboxy-5alpha-cholesta-8,24-dien-3beta-ol. 4alpha-Methylzymosterol + 6 Ferrocytochrome b5 + 3 Oxygen + 6 H+ <=> 4alpha-Carboxy-5alpha-cholesta-8,24-dien-3beta-ol + 6 Ferricytochrome b5 + 4 H2O (R12403, EC 1.14.18.9). Catalysed by methylsterol monooxygenase: MSMO1.
Step 11: 4alpha-Carboxy-5alpha-cholesta-8,24-dien-3beta-ol <=> Zymosterone. 4alpha-Carboxy-5alpha-cholesta-8,24-dien-3beta-ol + NADP+ <=> Zymosterone + NADPH + H+ + CO2 (R12404, EC 1.1.1.170). Catalysed by sterol-4alpha-carboxylate 3-dehydrogenase (decarboxylating): NSDHL.
Step 12: Zymosterone <=> Zymosterol. Zymosterone + NADPH + H+ <=> Zymosterol + NADP+ (R12405, EC 1.1.1.270). Catalysed by 17beta-estradiol 17-dehydrogenase / 3beta-hydroxysteroid 3-dehydrogenase: HSD17B7.
Step 13: Zymosterol <=> Fecosterol. Reaction R04427. No gene is listed for this step.
Step 14: Fecosterol => Episterol. Reaction R07497. No gene is listed for this step.
Step 15: Episterol <=> 5-Dehydroepisterol. Episterol + 2 Ferrocytochrome b5 + Oxygen + 2 H+ <=> 5-Dehydroepisterol + 2 Ferricytochrome b5 + 2 H2O (R07491, EC 1.14.19.20). Catalysed by Delta7-sterol 5-desaturase: SC5D (141111164).
Step 16: 5-Dehydroepisterol <=> Ergosta-5,7,22,24(28)-tetraen-3beta-ol. Reaction R07506. No gene is listed for this step.
Step 17: Ergosta-5,7,22,24(28)-tetraen-3beta-ol <=> Ergosterol. Reaction R05641. No gene is listed for this step.
Step 18: Ergosterol => Vitamin D2. Ergosterol + hn <=> Vitamin D2 (R03677). Non-enzymatic.

[Photorespiration (module M00532, partly present)]
Step 1: D-Ribulose 1,5-bisphosphate <=> 2-Phosphoglycolate + 3-Phospho-D-glycerate. Reaction R03140. No gene is listed for this step.
Step 2: 2-Phosphoglycolate <=> Glycolate. 2-Phosphoglycolate + H2O <=> Glycolate + Orthophosphate (R01334, EC 3.1.3.18). Catalysed by phosphoglycolate phosphatase: PGP (141148769).
Step 3: Glycolate + Oxygen <=> Glyoxylate + Hydrogen peroxide (R00475, EC 1.1.3.15). Catalysed by (S)-2-hydroxy-acid oxidase: HAO2 (141129473), HAO1 (141140999).
Step 4: Hydrogen peroxide <=> Oxygen. 2 Hydrogen peroxide <=> Oxygen + 2 H2O (R00009, EC 1.11.1.6). Catalysed by catalase: CAT (141111967), 141111968.
Step 5: From the product of step 3: Glyoxylate + L-Glutamate <=> 2-Oxoglutarate + Glycine. Glycine + 2-Oxoglutarate <=> Glyoxylate + L-Glutamate (R00372, EC 2.6.1.44). Catalysed by alanine-glyoxylate transaminase / (R)-3-amino-2-methylpropionate-pyruvate transaminase: AGXT2 (141132498); alanine-glyoxylate transaminase / serine-glyoxylate transaminase / serine-pyruvate transaminase: AGXT (141139517).
* Alternative to step 5: Glyoxylate => Glycine. L-Alanine + Glyoxylate <=> Pyruvate + Glycine (R00369, EC 2.6.1.44). Catalysed by alanine-glyoxylate transaminase / (R)-3-amino-2-methylpropionate-pyruvate transaminase: AGXT2; alanine-glyoxylate transaminase / serine-glyoxylate transaminase / serine-pyruvate transaminase: AGXT.
Step 6: Glycine <=> L-Serine. 5,10-Methylenetetrahydrofolate + Glycine + H2O <=> Tetrahydrofolate + L-Serine (R00945, EC 2.1.2.1). Catalysed by glycine hydroxymethyltransferase: SHMT2 (141127414), SHMT1 (141148715).
Step 7: L-Serine + Glyoxylate <=> Hydroxypyruvate + Glycine (R00588, EC 2.6.1.45). Catalysed by alanine-glyoxylate transaminase / serine-glyoxylate transaminase / serine-pyruvate transaminase: AGXT.
Step 8: Hydroxypyruvate <=> D-Glycerate. D-Glycerate + NAD+ <=> Hydroxypyruvate + NADH + H+ (R01388, EC 1.1.1.81). Catalysed by glyoxylate/hydroxypyruvate reductase: GRHPR (141102688), 141102697. Alternatively: D-Glycerate + NADP+ <=> Hydroxypyruvate + NADPH + H+ (R01392, EC 1.1.1.79, 1.1.1.81). Catalysed by glyoxylate/hydroxypyruvate reductase: GRHPR, 141102697.
Step 9: D-Glycerate <=> 3-Phospho-D-glycerate. Reaction R01514. No gene is listed for this step.
Step 10: From the product of step 7: Glycine <=> Ammonia. Glycine + Tetrahydrofolate + NAD+ <=> 5,10-Methylenetetrahydrofolate + Ammonia + CO2 + NADH + H+ (R01221, EC 1.4.1.27). Catalysed by glycine cleavage system P protein (glycine dehydrogenase): GLDC (141148043); dihydrolipoyl dehydrogenase: DLD (141131886); glycine cleavage system T protein (aminomethyltransferase): AMT (141102736); glycine cleavage system H protein: GCSH (141112573).

[Ornithine-ammonia cycle (module M00978, partly present)]
Step 1: Ammonia <=> L-Glutamine. ATP + L-Glutamate + Ammonia <=> ADP + Orthophosphate + L-Glutamine (R00253, EC 6.3.1.2). Catalysed by glutamine synthetase: 141108259.
Step 2: L-Glutamine <=> Carbamoyl phosphate. 2 ATP + L-Glutamine + HCO3- + H2O <=> 2 ADP + Orthophosphate + L-Glutamate + Carbamoyl phosphate (R00575, EC 6.3.5.5). Catalysed by carbamoyl-phosphate synthase / aspartate carbamoyltransferase / dihydroorotase: CAD (141138997).
Step 3: Carbamoyl phosphate <=> L-Citrulline. Carbamoyl phosphate + L-Ornithine <=> Orthophosphate + L-Citrulline (R01398, EC 2.1.3.3). Catalysed by ornithine carbamoyltransferase: OTC (141128808).
Step 4: L-Citrulline <=> N-(L-Arginino)succinate. ATP + L-Citrulline + L-Aspartate <=> AMP + Diphosphate + N-(L-Arginino)succinate (R01954, EC 6.3.4.5). Catalysed by argininosuccinate synthase: ASS1 (141108660).
Step 5: N-(L-Arginino)succinate <=> L-Arginine. N-(L-Arginino)succinate <=> Fumarate + L-Arginine (R01086, EC 4.3.2.1). Catalysed by argininosuccinate lyase: ASL (141128056).
Step 6: L-Arginine <=> CO2 + Ammonia. Reaction R13308. No gene is listed for this step.

[Glyoxylate cycle (module M00012, partly present)]
Step 1: Acetyl-CoA + Oxaloacetate <=> Citrate. Citrate + CoA <=> Acetyl-CoA + H2O + Oxaloacetate (R00351, EC 2.3.3.1). Catalysed by citrate synthase: CS (141127492).
Step 2: Citrate <=> cis-Aconitate. Citrate <=> cis-Aconitate + H2O (R01325, EC 4.2.1.3). Catalysed by aconitate hydratase: ACO2 (141103188), ACO1 (141148894).
Step 3: cis-Aconitate <=> Isocitrate. Isocitrate <=> cis-Aconitate + H2O (R01900, EC 4.2.1.3). Catalysed by aconitate hydratase: ACO2, ACO1.
Step 4: Isocitrate <=> Glyoxylate. Reaction R00479. No gene is listed for this step.
Step 5: Acetyl-CoA + Glyoxylate => (S)-Malate. Reaction R00472 or R00473 then R10612. No gene is listed for this step.
Step 6: (S)-Malate <=> Oxaloacetate. (S)-Malate + NAD+ <=> Oxaloacetate + NADH + H+ (R00342, EC 1.1.1.37). Catalysed by malate dehydrogenase: MDH1 (141140730); malate dehydrogenase: MDH2 (141128117).

[Further reactions]
* Obtusifoliol <=> 4alpha-Methyl-5alpha-ergosta-8,14,24(28)-trien-3beta-ol. Obtusifoliol + 3 [Reduced NADPH---hemoprotein reductase] + 3 Oxygen <=> 4alpha-Methyl-5alpha-ergosta-8,14,24(28)-trien-3beta-ol + Formate + 3 [Oxidized NADPH---hemoprotein reductase] + 4 H2O (R05731, EC 1.14.14.154). Catalysed by sterol 14alpha-demethylase: CYP51A1.
* 4alpha-Methyl-5alpha-ergosta-8,14,24(28)-trien-3beta-ol <=> 4alpha-Methylfecosterol. 4alpha-Methyl-5alpha-ergosta-8,14,24(28)-trien-3beta-ol + NADPH + H+ <=> 4alpha-Methylfecosterol + NADP+ (R07483, EC 1.3.1.70). Catalysed by Delta14-sterol reductase: TM7SF2.
* 4alpha-Methylfecosterol <=> 24-Methylenelophenol (R07484, EC 5.3.3.5). Catalysed by cholestenol Delta-isomerase: EBP (141108286).
* Delta7-Avenasterol <=> 5-Dehydroavenasterol. Delta7-Avenasterol + 2 Ferrocytochrome b5 + Oxygen + 2 H+ <=> 5-Dehydroavenasterol + 2 Ferricytochrome b5 + 2 H2O (R07486, EC 1.14.19.20). Catalysed by Delta7-sterol 5-desaturase: SC5D.
* 5-Dehydroavenasterol <=> Isofucosterol (R07487, EC 1.3.1.21). Catalysed by 7-dehydrocholesterol reductase: DHCR7 (141111867).
* Isofucosterol <=> beta-Sitosterol. Isofucosterol + NADPH + H+ <=> beta-Sitosterol + NADP+ (R07488, EC 1.3.1.-). Catalysed by Delta24-sterol reductase: DHCR24 (141103635).
* 5-Dehydroepisterol <=> 24-Methylenecholesterol (R07492, EC 1.3.1.21). Catalysed by 7-dehydrocholesterol reductase: DHCR7.
* 24-Methylenecholesterol <=> Campesterol. 24-Methylenecholesterol + NADPH + H+ <=> Campesterol + NADP+ (R07493, EC 1.3.1.-). Catalysed by Delta24-sterol reductase: DHCR24.
* OPC8-CoA <=> trans-2-Enoyl-OPC8-CoA. OPC8-CoA + FAD <=> trans-2-Enoyl-OPC8-CoA + FADH2 (R07888, EC 1.3.3.6). Catalysed by acyl-CoA oxidase: ACOX1 (141113191), ACOX3 (141117757).
* 3-Oxo-OPC8-CoA <=> OPC6-CoA. OPC6-CoA + Acetyl-CoA <=> CoA + 3-Oxo-OPC8-CoA (R07891, EC 2.3.1.16). Catalysed by acetyl-CoA acyltransferase 1: ACAA1.
* OPC6-CoA <=> trans-2-Enoyl-OPC6-CoA. OPC6-CoA + FAD <=> trans-2-Enoyl-OPC6-CoA + FADH2 (R07892, EC 1.3.3.6). Catalysed by acyl-CoA oxidase: ACOX1, ACOX3.
* 3-Oxo-OPC6-CoA <=> OPC4-CoA. OPC4-CoA + Acetyl-CoA <=> CoA + 3-Oxo-OPC6-CoA (R07895, EC 2.3.1.16). Catalysed by acetyl-CoA acyltransferase 1: ACAA1.
* OPC4-CoA <=> trans-2-Enoyl-OPC4-CoA. OPC4-CoA + FAD <=> trans-2-Enoyl-OPC4-CoA + FADH2 (R07896, EC 1.3.3.6). Catalysed by acyl-CoA oxidase: ACOX1, ACOX3.
* 3-Oxo-OPC4-CoA <=> (+)-7-Isojasmonic acid CoA. (+)-7-Isojasmonic acid CoA + Acetyl-CoA <=> CoA + 3-Oxo-OPC4-CoA (R07899, EC 2.3.1.16). Catalysed by acetyl-CoA acyltransferase 1: ACAA1.
* 3-Methyl-2-oxobutanoic acid <=> L-Valine. L-Valine + 2-Oxoglutarate <=> 3-Methyl-2-oxobutanoic acid + L-Glutamate (R01214, EC 2.6.1.42). Catalysed by branched-chain amino acid aminotransferase: 141110956, BCAT1 (141132710).
* (S)-3-Methyl-2-oxopentanoic acid <=> L-Isoleucine. L-Isoleucine + 2-Oxoglutarate <=> (S)-3-Methyl-2-oxopentanoic acid + L-Glutamate (R02199, EC 2.6.1.42). Catalysed by branched-chain amino acid aminotransferase: 141110956, BCAT1.
* L-Glutamate <=> L-Glutamyl-tRNA(Glu). tRNA(Glu) + L-Glutamate + ATP <=> L-Glutamyl-tRNA(Glu) + Diphosphate + AMP (R05578, EC 6.1.1.17). Catalysed by glutamyl-tRNA synthetase: EARS2 (141148831); bifunctional glutamyl/prolyl-tRNA synthetase: EPRS1 (141140849).
* alpha-D-Sedoheptulopyranose 7-phosphate <=> 2-epi-5-epi-Valiolone. alpha-D-Sedoheptulopyranose 7-phosphate <=> 2-epi-5-epi-Valiolone + Orthophosphate (R10937, EC 4.2.3.152). Catalysed by 2-epi-5-epi-valiolone synthase: 141102420.
* Riboflavin <=> FMN. ATP + Riboflavin <=> ADP + FMN (R00549, EC 2.7.1.26). Catalysed by riboflavin kinase: RFK (141147062).
* FMN <=> FAD. ATP + FMN <=> Diphosphate + FAD (R00161, EC 2.7.7.2). Catalysed by FAD synthetase: FLAD1 (141116429).
* 4-Hydroxybenzoate + all-trans-Polyprenyl diphosphate <=> 4-Hydroxy-3-polyprenylbenzoate. all-trans-Polyprenyl diphosphate + 4-Hydroxybenzoate <=> 4-Hydroxy-3-polyprenylbenzoate + Diphosphate (R05000, EC 2.5.1.39). Catalysed by 4-hydroxybenzoate polyprenyltransferase: COQ2 (141129302).
* 2-Methoxy-6-all-trans-polyprenyl-1,4-benzoquinol <=> 5-Methoxy-2-methyl-3-(all-trans-polyprenyl)benzene-1,4-diol. S-Adenosyl-L-methionine + 2-Methoxy-6-all-trans-polyprenyl-1,4-benzoquinol <=> S-Adenosyl-L-homocysteine + 5-Methoxy-2-methyl-3-(all-trans-polyprenyl)benzene-1,4-diol (R09737, EC 2.1.1.201). Catalysed by 2-methoxy-6-polyprenyl-1,4-benzoquinol methylase: COQ5 (141143070).
* D-Fructose 6-phosphate <=> D-Mannose 6-phosphate. D-Mannose 6-phosphate <=> D-Fructose 6-phosphate (R00772, EC 5.3.1.8). Catalysed by mannose-6-phosphate isomerase: MPI (141131581).
* D-Mannose 6-phosphate <=> D-Mannose 1-phosphate (R01818, EC 5.4.2.8). Catalysed by phosphomannomutase: PMM1 (141103303), PMM2 (141146606).
* D-Mannose 1-phosphate <=> GDP-mannose. GTP + D-Mannose 1-phosphate <=> Diphosphate + GDP-mannose (R00885, EC 2.7.7.13). Catalysed by mannose-1-phosphate guanylyltransferase: GMPPB (141102732), GMPPA (141147165).
* L-Methionine <=> S-Adenosyl-L-methionine. Orthophosphate + Diphosphate + S-Adenosyl-L-methionine <=> ATP + L-Methionine + H2O (R00177, EC 2.5.1.6). Catalysed by S-adenosylmethionine synthetase: MAT1A (141106252), MAT2B (141132383), MAT2A (141133024).
* L-Tryptophan <=> Tryptamine. L-Tryptophan <=> Tryptamine + CO2 (R00685, EC 4.1.1.105, 4.1.1.28). Catalysed by aromatic-L-amino-acid/L-tryptophan decarboxylase: DDC (141144679).
* Amylose <=> Starch (R02110, EC 2.4.1.18). Catalysed by 1,4-alpha-glucan branching enzyme: GBE1 (141129177).
* L-Aspartate <=> beta-Alanine. L-Aspartate <=> beta-Alanine + CO2 (R00489, EC 4.1.1.11, 4.1.1.15). Catalysed by glutamate decarboxylase: GAD2 (141144280), 141147006; sulfinoalanine decarboxylase / aspartate 1-decarboxylase: GADL1 (141144514).
* dTDP-glucose <=> dTDP-4-oxo-6-deoxy-D-glucose. dTDP-glucose <=> dTDP-4-oxo-6-deoxy-D-glucose + H2O (R06513, EC 4.2.1.46). Catalysed by dTDP-glucose 4,6-dehydratase: TGDS (141127673).
* Phenylpyruvate <=> L-Phenylalanine. L-Phenylalanine + 2-Oxoglutarate <=> Phenylpyruvate + L-Glutamate (R00694, EC 2.6.1.1, 2.6.1.5). Catalysed by tyrosine aminotransferase: TAT (141112818); aspartate aminotransferase, cytoplasmic: GOT1 (141105605), 141133104; aspartate aminotransferase, mitochondrial: GOT2 (141112654).
* 24-Methylenecholesterol <=> 24-epi-Campesterol. 24-Methylenecholesterol + NADPH + H+ <=> 24-epi-Campesterol + NADP+ (R11096, EC 1.3.1.-). Catalysed by Delta24-sterol reductase: DHCR24.
* trans,trans-Farnesyl diphosphate <=> ditrans,polycis-Polyprenyl diphosphate. trans,trans-Farnesyl diphosphate + n Isopentenyl diphosphate <=> ditrans,polycis-Polyprenyl diphosphate + n Diphosphate (R05556, EC 2.5.1.87). Catalysed by ditrans,polycis-polyprenyl diphosphate synthase: DHDDS (141128711); dehydrodolichyl diphosphate syntase complex subunit NUS1: NUS1 (141140230).
* trans,trans-Farnesyl diphosphate <=> all-trans-Decaprenyl diphosphate. trans,trans-Farnesyl diphosphate + 7 Isopentenyl diphosphate <=> all-trans-Decaprenyl diphosphate + 7 Diphosphate (R09249, EC 2.5.1.91). Catalysed by decaprenyl-diphosphate synthase subunit 1: PDSS1 (141144285); decaprenyl-diphosphate synthase subunit 2: PDSS2 (141140162).
* trans,trans-Farnesyl diphosphate <=> S-Farnesyl protein. trans,trans-Farnesyl diphosphate + Protein-cysteine <=> S-Farnesyl protein + Diphosphate (R09844, EC 2.5.1.58). Catalysed by protein farnesyltransferase subunit beta: FNTB (141117744); protein farnesyltransferase/geranylgeranyltransferase type-1 subunit alpha: FNTA (141107372).
* S-Farnesyl protein <=> Protein C-terminal S-farnesyl-L-cysteine. S-Farnesyl protein + H2O <=> Protein C-terminal S-farnesyl-L-cysteine + Peptide (R09845, EC 3.4.24.84). Catalysed by STE24 endopeptidase: ZMPSTE24 (141128250); intramembrane prenyl-peptidase: RCE1 (141112357).
* Protein C-terminal S-farnesyl-L-cysteine <=> Protein C-terminal S-farnesyl-L-cysteine methyl ester. S-Adenosyl-L-methionine + Protein C-terminal S-farnesyl-L-cysteine <=> S-Adenosyl-L-homocysteine + Protein C-terminal S-farnesyl-L-cysteine methyl ester (R04496, EC 2.1.1.100). Catalysed by protein-S-isoprenylcysteine O-methyltransferase: ICMT (141111403).
* Farnesylcysteine <=> 2-trans,6-trans-Farnesal. Farnesylcysteine + Oxygen + H2O <=> 2-trans,6-trans-Farnesal + L-Cysteine + Hydrogen peroxide (R09562, EC 1.8.3.5, 1.8.3.6). Catalysed by prenylcysteine oxidase / farnesylcysteine lyase: PCYOX1 (141132967), 141132968.
* Lanosterol <=> 4,4-Dimethyl-5alpha-cholesta-8,14,24-trien-3beta-ol. Lanosterol + 6 Reduced ferredoxin + 6 H+ + 3 Oxygen <=> 4,4-Dimethyl-5alpha-cholesta-8,14,24-trien-3beta-ol + Formate + 6 Oxidized ferredoxin + 4 H2O (R12323, EC 1.14.15.36). Catalysed by sterol 14alpha-demethylase: CYP51A1.
* Zymosterol <=> 5alpha-Cholest-8-en-3beta-ol. Zymosterol + NADPH + H+ <=> 5alpha-Cholest-8-en-3beta-ol + NADP+ (R07498, EC 1.3.1.72). Catalysed by Delta24-sterol reductase: DHCR24.
* Acyl-carrier protein + Malonyl-CoA <=> Malonyl-[acyl-carrier protein]. Malonyl-CoA + Acyl-carrier protein <=> CoA + Malonyl-[acyl-carrier protein] (R01626, EC 2.3.1.39). Catalysed by [acyl-carrier-protein] S-malonyltransferase: MCAT (141132943).
* Acetyl-CoA + Oxaloacetate <=> Citrate. ATP + Citrate + CoA <=> ADP + Orthophosphate + Acetyl-CoA + Oxaloacetate (R00352, EC 2.3.3.8). Catalysed by ATP citrate (pro-S)-lyase: ACLY (141113184).
* Acetyl-CoA <=> Malonyl-CoA. ATP + Acetyl-CoA + HCO3- <=> ADP + Orthophosphate + Malonyl-CoA (R00742, EC 6.4.1.2). Catalysed by acetyl-CoA carboxylase / biotin carboxylase 2: ACACB (141144294); acetyl-CoA carboxylase / biotin carboxylase 1: ACACA (141128647).
* Acetaldehyde <=> Acetate. Acetaldehyde + NAD+ + H2O <=> Acetate + NADH + H+ (R00710, EC 1.2.1.3). Catalysed by aldehyde dehydrogenase (NAD+): ALDH1B1 (141101922), ALDH16A1 (141110757), ALDH3A2 (141128138), ALDH2 (141139795); aldehyde dehydrogenase family 9 member A1: ALDH9A1 (141103350); aldehyde dehydrogenase family 7 member A1: ALDH7A1 (141139016).
* Acetate <=> Acetyl-CoA. ATP + Acetate + CoA <=> AMP + Diphosphate + Acetyl-CoA (R00235, EC 6.2.1.1). Catalysed by acetyl-CoA synthetase: ACSS2 (141113477), ACSS1 (141140602), 141145066.
* Propanoyl-CoA + Acetyl-CoA <=> 2-Methylacetoacetyl-CoA. Propanoyl-CoA + Acetyl-CoA <=> CoA + 2-Methylacetoacetyl-CoA (R00927, EC 2.3.1.16). Catalysed by acetyl-CoA acyltransferase 2: ACAA2; acetyl-CoA acyltransferase: HADHB; acetyl-CoA acyltransferase 1: ACAA1.
* cis-beta-D-Glucosyl-2-hydroxycinnamate <=> cis-2-Hydroxycinnamate. cis-beta-D-Glucosyl-2-hydroxycinnamate + H2O <=> cis-2-Hydroxycinnamate + D-Glucose (R04998, EC 3.2.1.21). Catalysed by beta-glucosidase: 141128363; beta-glucosidase: 141116857.
* Very-long-chain acyl-CoA + Malonyl-CoA <=> Very-long-chain 3-oxoacyl-CoA. Very-long-chain acyl-CoA + Malonyl-CoA <=> Very-long-chain 3-oxoacyl-CoA + CO2 + CoA (R10825, EC 2.3.1.199). Catalysed by elongation of very long chain fatty acids protein 6: ELOVL3 (141106144), ELOVL6 (141110763); elongation of very long chain fatty acids protein 2: ELOVL2 (141144928); elongation of very long chain fatty acids protein 5: ELOVL5 (141139989); elongation of very long chain fatty acids protein 1: ELOVL1 (141103863); elongation of very long chain fatty acids protein 4: ELOVL4 (141140065), 141148244; elongation of very long chain fatty acids protein 7: ELOVL7 (141133652).
* Malonyl-CoA <=> Dodecanoyl-[acyl-carrier protein]. Malonyl-CoA + Acetyl-CoA <=> Dodecanoyl-[acyl-carrier protein] (R11671). Catalysed by [acyl-carrier-protein] S-malonyltransferase: MCAT.
* 4-Hydroxybenzoate + all-trans-Nonaprenyl diphosphate <=> 3-Nonaprenyl-4-hydroxybenzoate. all-trans-Nonaprenyl diphosphate + 4-Hydroxybenzoate <=> Diphosphate + 3-Nonaprenyl-4-hydroxybenzoate (R07273, EC 2.5.1.39). Catalysed by 4-hydroxybenzoate polyprenyltransferase: COQ2.
* (9Z,12Z,15Z)-Octadecatrienoic acid <=> Stearidonic acid. (9Z,12Z,15Z)-Octadecatrienoic acid + Reduced acceptor + Oxygen <=> Stearidonic acid + Acceptor + 2 H2O (R07861, EC 1.14.19.-). Catalysed by acyl-CoA 6-desaturase (Delta-6 desaturase): 141112132.
* L-Aspartate <=> Oxaloacetate. L-Aspartate + 2-Oxoglutarate <=> Oxaloacetate + L-Glutamate (R00355, EC 2.6.1.1). Catalysed by aspartate aminotransferase, cytoplasmic: GOT1, 141133104; aspartate aminotransferase, mitochondrial: GOT2.
* Pyruvate <=> Phosphoenolpyruvate. ATP + Pyruvate <=> ADP + Phosphoenolpyruvate (R00200, EC 2.7.1.40). Catalysed by pyruvate kinase: PKM (141131620).
* Pyruvate <=> Acetyl-CoA. Pyruvate + CoA + NAD+ <=> Acetyl-CoA + CO2 + NADH + H+ (R00209, EC 1.2.1.104). Catalysed by pyruvate dehydrogenase E1 component subunit alpha: PDHA1 (141128867); pyruvate dehydrogenase E1 component subunit beta: 141103014; dihydrolipoyl dehydrogenase: DLD; pyruvate dehydrogenase E2 component (dihydrolipoyllysine-residue acetyltransferase): DLAT (141110806).
* Oxaloacetate <=> Phosphoenolpyruvate. GTP + Oxaloacetate <=> GDP + Phosphoenolpyruvate + CO2 (R00431, EC 4.1.1.32). Catalysed by phosphoenolpyruvate carboxykinase (GTP): PCK1 (141113880), PCK2 (141145907).
* Oxaloacetate <=> Phosphoenolpyruvate. ITP + Oxaloacetate <=> IDP + Phosphoenolpyruvate + CO2 (R00726, EC 4.1.1.32). Catalysed by phosphoenolpyruvate carboxykinase (GTP): PCK1, PCK2.
* Sinapyl alcohol <=> Syringyl lignin (R03919, EC 1.11.1.7). Catalysed by peroxiredoxin 6: PRDX6 (141103532).
* 3,4-Dihydroxy-L-phenylalanine <=> Dopamine. 3,4-Dihydroxy-L-phenylalanine <=> Dopamine + CO2 (R02080, EC 4.1.1.28). Catalysed by aromatic-L-amino-acid/L-tryptophan decarboxylase: DDC.
* Dopamine <=> 3,4-Dihydroxyphenylacetaldehyde. Dopamine + H2O + Oxygen <=> 3,4-Dihydroxyphenylacetaldehyde + Ammonia + Hydrogen peroxide (R04300, EC 1.4.3.4). Catalysed by monoamine oxidase: 141128786.
* L-Tyrosine <=> 3-(4-Hydroxyphenyl)pyruvate. L-Tyrosine + H2O + Oxygen <=> 3-(4-Hydroxyphenyl)pyruvate + Ammonia + Hydrogen peroxide (R00729, EC 1.4.3.2). Catalysed by L-amino-acid oxidase: 141110997.
* L-Tyrosine <=> 3-(4-Hydroxyphenyl)pyruvate. L-Tyrosine + 2-Oxoglutarate <=> 3-(4-Hydroxyphenyl)pyruvate + L-Glutamate (R00734, EC 2.6.1.1, 2.6.1.5). Catalysed by tyrosine aminotransferase: TAT; aspartate aminotransferase, cytoplasmic: GOT1, 141133104; aspartate aminotransferase, mitochondrial: GOT2.
* L-Tyrosine <=> Tyramine. L-Tyrosine <=> Tyramine + CO2 (R00736, EC 4.1.1.28). Catalysed by aromatic-L-amino-acid/L-tryptophan decarboxylase: DDC.
* L-Tyrosine <=> 3,4-Dihydroxy-L-phenylalanine. L-Tyrosine + Tetrahydrobiopterin + Oxygen <=> 3,4-Dihydroxy-L-phenylalanine + 4a-Hydroxytetrahydrobiopterin (R07212, EC 1.14.16.2). Catalysed by tyrosine 3-monooxygenase: TH (141112174), 141134536.
* Coniferyl alcohol <=> Guaiacyl lignin (R02596, EC 1.11.1.7). Catalysed by peroxiredoxin 6: PRDX6.
* 4-Coumaryl alcohol <=> p-Hydroxyphenyl lignin (R04007, EC 1.11.1.7). Catalysed by peroxiredoxin 6: PRDX6.
* Dimethylallyl diphosphate <=> tRNA containing 6-isopentenyladenosine. Dimethylallyl diphosphate + tRNA adenine <=> Diphosphate + tRNA containing 6-isopentenyladenosine (R01122, EC 2.5.1.75). Catalysed by tRNA dimethylallyltransferase: TRIT1 (141128170).
* Menaquinol <=> 2,3-Epoxymenaquinone. 2,3-Epoxymenaquinone + Gla protein + H2O <=> Menaquinol + Gla protein precursor + CO2 + Oxygen (R09991, EC 4.1.1.90). Catalysed by vitamin K-dependent gamma-carboxylase: GGCX (141133025).
* Menaquinone <=> 2,3-Epoxymenaquinone. 2,3-Epoxymenaquinone + Dithiothreitol <=> Menaquinone + Oxidized dithiothreitol + H2O (R09992, EC 1.17.4.4). Catalysed by vitamin-K-epoxide reductase (warfarin-sensitive): VKORC1L1 (141128055), 141148278.
* Phylloquinone <=> Vitamin K1 epoxide. Phylloquinone + Oxidized dithiothreitol + H2O <=> Vitamin K1 epoxide + Dithiothreitol (R03511, EC 1.17.4.4). Catalysed by vitamin-K-epoxide reductase (warfarin-sensitive): VKORC1L1, 141148278.
* Phylloquinol <=> Vitamin K1 epoxide. Gla protein + Vitamin K1 epoxide + H2O <=> Gla protein precursor + Phylloquinol + CO2 + Oxygen (R05144, EC 4.1.1.90). Catalysed by vitamin K-dependent gamma-carboxylase: GGCX.
* L-Histidine <=> Histamine. L-Histidine <=> Histamine + CO2 (R01167, EC 4.1.1.22). Catalysed by histidine decarboxylase: HDC (141131387).
* 2-Oxoglutarate <=> Succinyl-CoA. 2-Oxoglutarate + CoA + NAD+ <=> Succinyl-CoA + CO2 + NADH + H+ (R08549, EC 1.2.1.105). Catalysed by 2-oxoglutarate dehydrogenase E1 component: OGDHL (141106271), OGDH (141133061); dihydrolipoyl dehydrogenase: DLD; 2-oxoglutarate dehydrogenase E2 component (dihydrolipoamide succinyltransferase): DLST (141117173).
* L-Glutamate <=> L-Glutamyl 5-phosphate. ATP + L-Glutamate <=> ADP + L-Glutamyl 5-phosphate (R00239, EC 2.7.2.11). Catalysed by delta-1-pyrroline-5-carboxylate synthetase: ALDH18A1 (141105706).
* L-Glutamate <=> N-Acetyl-L-glutamate. Acetyl-CoA + L-Glutamate <=> CoA + N-Acetyl-L-glutamate (R00259, EC 2.3.1.1). Catalysed by N-acetylglutamate synthase: NAGS (141114223).
* Uroporphyrinogen I <=> Coproporphyrinogen I. Uroporphyrinogen I <=> Coproporphyrinogen I + 4 CO2 (R04972, EC 4.1.1.37). Catalysed by uroporphyrinogen decarboxylase: UROD.
* Coproporphyrinogen III <=> Coproporphyrin III. Coproporphyrinogen III + 3 Oxygen <=> Coproporphyrin III + 3 Hydrogen peroxide (R04178, EC 1.3.3.15). Catalysed by protoporphyrinogen/coproporphyrinogen III oxidase: PPOX.
* Heme <=> Biliverdin. Heme + 3 [Reduced NADPH---hemoprotein reductase] + 3 Oxygen <=> Biliverdin + CO + Fe2+ + 3 [Oxidized NADPH---hemoprotein reductase] + 3 H2O (R00311, EC 1.14.14.18). Catalysed by heme oxygenase 1: HMOX1 (141103330).
* Heme <=> Heme O. Heme + H2O + trans,trans-Farnesyl diphosphate <=> Heme O + Diphosphate (R07411, EC 2.5.1.141). Catalysed by heme o synthase: COX10 (141113698).
* Heme O <=> Heme A. Heme O + H2O + 2 Acceptor <=> Heme A + 2 Reduced acceptor (R07412, EC 1.17.99.9). Catalysed by heme a synthase: COX15 (141105613).
* 3-Phospho-D-glycerate <=> 3-Phospho-D-glyceroyl phosphate. ATP + 3-Phospho-D-glycerate <=> ADP + 3-Phospho-D-glyceroyl phosphate (R01512, EC 2.7.2.3). Catalysed by phosphoglycerate kinase: 141108101.
* 3-Phospho-D-glycerate <=> 3-Phosphonooxypyruvate. 3-Phospho-D-glycerate + NAD+ <=> 3-Phosphonooxypyruvate + NADH + H+ (R01513, EC 1.1.1.95). Catalysed by D-3-phosphoglycerate dehydrogenase / 2-oxoglutarate reductase: PHGDH (141148138).
* L-Serine <=> Pyruvate. L-Serine <=> Pyruvate + Ammonia (R00220, EC 4.3.1.17, 4.3.1.19). Catalysed by threonine dehydratase: 141106231; L-serine/L-threonine ammonia-lyase: SDS (141144489), 141144497.
* L-Serine <=> O-Phospho-L-serine. O-Phospho-L-serine + H2O <=> L-Serine + Orthophosphate (R00582, EC 3.1.3.3). Catalysed by phosphoserine phosphatase: PSPH (141128033).
* O-Phospho-L-serine <=> 3-Phosphonooxypyruvate. O-Phospho-L-serine + 2-Oxoglutarate <=> 3-Phosphonooxypyruvate + L-Glutamate (R04173, EC 2.6.1.52). Catalysed by phosphoserine aminotransferase: PSAT1 (141146969).
* L-Serine <=> L-Cysteine. L-Serine + Hydrogen sulfide <=> L-Cysteine + H2O (R00891, EC 4.2.1.22). Catalysed by cystathionine beta-synthase: CBS (141129540).
* L-Serine <=> L-Cystathionine. L-Serine + L-Homocysteine <=> L-Cystathionine + H2O (R01290, EC 4.2.1.22). Catalysed by cystathionine beta-synthase: CBS.
* L-Cystathionine <=> L-Homocysteine. L-Cystathionine + H2O <=> L-Homocysteine + Ammonia + Pyruvate (R01286, EC 4.4.1.13). Catalysed by kynurenine---oxoglutarate transaminase / cysteine-S-conjugate beta-lyase / glutamine---phenylpyruvate transaminase: KYAT3 (141103510), KYAT1 (141108473).
* L-Homocysteine <=> L-Methionine. 5-Methyltetrahydrofolate + L-Homocysteine <=> Tetrahydrofolate + L-Methionine (R00946, EC 2.1.1.13). Catalysed by 5-methyltetrahydrofolate--homocysteine methyltransferase: MTR (141140439).
* 2-Oxo-5-methylthiopentanoic acid <=> Homomethionine. 2-Oxo-5-methylthiopentanoic acid + L-Amino acid <=> Homomethionine + 2-Oxo acid (R08622, EC 2.6.1.-). Catalysed by branched-chain amino acid aminotransferase: 141110956, BCAT1.
* L-Homocysteine <=> L-Methionine. Betaine + L-Homocysteine <=> N,N-Dimethylglycine + L-Methionine (R02821, EC 2.1.1.5). Catalysed by betaine-homocysteine S-methyltransferase: 141134188.
* L-Homocysteine <=> L-Methionine. S-Methyl-L-methionine + L-Homocysteine <=> 2 L-Methionine (R11063, EC 2.1.1.10). Catalysed by homocysteine S-methyltransferase: 141127714.
* D-Glycerate <=> 2-Phospho-D-glycerate. D-Glycerate + ATP <=> 2-Phospho-D-glycerate + ADP (R08572, EC 2.7.1.165). Catalysed by glycerate 2-kinase: GLYCTK (141102669).
* 2-Phospho-D-glycerate <=> Phosphoenolpyruvate. 2-Phospho-D-glycerate <=> Phosphoenolpyruvate + H2O (R00658, EC 4.2.1.11). Catalysed by enolase 1/2/3: ENO1 (141111063), ENO3 (141133593); enolase 4: ENO4 (141105733).
* 2-Phospho-D-glycerate <=> 3-Phospho-D-glycerate (R01518, EC 5.4.2.11). Catalysed by 2,3-bisphosphoglycerate-dependent phosphoglycerate mutase: PGAM1 (141105573), PGAM2 (141133054); bisphosphoglycerate/phosphoglycerate mutase: BPGM (141132652).
* Ammonia <=> L-Glutamine. L-Glutamine + H2O <=> L-Glutamate + Ammonia (R00256, EC 3.5.1.2, 6.3.5.5). Catalysed by glutaminase: GLS2 (141127450), GLS (141146693); carbamoyl-phosphate synthase / aspartate carbamoyltransferase / dihydroorotase: CAD.
* L-Proline <=> (S)-1-Pyrroline-5-carboxylate. L-Proline + NAD+ <=> (S)-1-Pyrroline-5-carboxylate + NADH + H+ (R01248, EC 1.5.1.2). Catalysed by pyrroline-5-carboxylate reductase: PYCR1 (141113542), PYCR3 (141144100).
* L-Proline <=> (S)-1-Pyrroline-5-carboxylate. L-Proline + NADP+ <=> (S)-1-Pyrroline-5-carboxylate + NADPH + H+ (R01251, EC 1.5.1.2). Catalysed by pyrroline-5-carboxylate reductase: PYCR1, PYCR3.
* L-Proline <=> (S)-1-Pyrroline-5-carboxylate. L-Proline + Quinone <=> (S)-1-Pyrroline-5-carboxylate + Hydroquinone (R01253, EC 1.5.5.2). Catalysed by proline dehydrogenase: PRODH (141143468).
* ATP + Glycerol <=> ADP + sn-Glycerol 3-phosphate (R00847, EC 2.7.1.30). Catalysed by glycerol kinase: GK (141127931).
* ATP + Glycerone <=> ADP + Glycerone phosphate (R01011, EC 2.7.1.29). Catalysed by triose/dihydroxyacetone kinase / FAD-AMP lyase (cyclizing): TKFC (141112120).
* ADP <=> ATP. ATP + H2O <=> ADP + Orthophosphate (R00086, EC 3.6.1.15, 3.6.1.5, 3.6.1.-). Catalysed by adenosinetriphosphatase: ENTPD2 (141108375); apyrase: ENTPD1 (141105707), 141108399, 141108400, ENTPD3 (141144547); nucleoside-triphosphatase: NTPCR (141140406).
* ATP + 1-Acylglycerol <=> ADP + 1-Acyl-sn-glycerol 3-phosphate (R02757, EC 2.7.1.94). Catalysed by acylglycerol kinase: AGK (141132883).
* Links 1-Acylglycerol and Glycerol. 1-Acylglycerol + H2O <=> Glycerol + Fatty acid (R01351, EC 3.1.1.23). Catalysed by acylglycerol lipase: MGLL (141102874); abhydrolase domain-containing protein 16A: ABHD16A (141107908).
* Links Glycerol and D-Glyceraldehyde. Glycerol + NAD+ <=> D-Glyceraldehyde + NADH + H+ (R01036, EC 1.1.1.21). Catalysed by aldehyde reductase: 141107864.
* Links D-Glyceraldehyde and D-Glycerate. D-Glyceraldehyde + NAD+ + H2O <=> D-Glycerate + NADH + H+ (R01752, EC 1.2.1.3). Catalysed by aldehyde dehydrogenase (NAD+): ALDH1B1, ALDH16A1, ALDH3A2, ALDH2; aldehyde dehydrogenase family 9 member A1: ALDH9A1; aldehyde dehydrogenase family 7 member A1: ALDH7A1.
* Links Glycerol and Triacylglycerol. Glycerol + Fatty acid <=> Triacylglycerol (R01350, EC 3.1.1.34). Catalysed by lipoprotein lipase: LPL (141107495).
* Links Triacylglycerol and 1,2-Diacyl-sn-glycerol. Triacylglycerol + H2O <=> 1,2-Diacyl-sn-glycerol + Fatty acid (R02250, EC 3.1.1.3). Catalysed by patatin-like phospholipase domain-containing protein 3: 141132936; pancreatic lipase-related protein 1: 141105741; pancreatic lipase-related protein 2: 141105735; patatin-like phospholipase domain-containing protein 2: PNPLA2 (141112218); hepatic triacylglycerol lipase: LIPC (141131486); endothelial lipase: LIPG (141131857).
